One subsystem of Lactobacillus paracasei subsp. paracasei CNCM I-2877 (Tjmoutinho/Lactobacillus), a genome-scale metabolic model of Lacticaseibacillus paracasei subsp. paracasei: 112 reactions and 123 genes.
The model file names no subsystems; reactions are grouped by the subsystem or pathway that their identifiers have in BiGG, VMH, KEGG or MetaCyc, so a group may be only a fragment of its pathway.

- 2 H+ [cytosol] + H2 [cytosol] + Ubiquinone-8 [cytosol] => 2 H+ [extracellular] + Ubiquinol-8 [cytosol]. hydrogenase (ubiquinone-8: 2 protons) (EC 1.18.99.1), encoded by 1256195_._3_._peg_._2053 or 1256195_._3_._peg_._2070 or 1256195_._3_._peg_._2071.
- H2O [cytosol] + ATP [cytosol] + L-methionine R-oxide [extracellular] => ADP [cytosol] + Phosphate [cytosol] + H+ [cytosol] + L-methionine R-oxide [cytosol]. L-methionine R-oxide transport via ABC system, encoded by (1256195_._3_._peg_._2586 or 1256195_._3_._peg_._2828 or 1256195_._3_._peg_._2918) and 1256195_._3_._peg_._2920.
- H2O [cytosol] + ATP [cytosol] + Pb [cytosol] => ADP [cytosol] + Phosphate [cytosol] + H+ [cytosol] + Pb [extracellular]. Lead (Pb+2) ABC transporter, encoded by 1256195_._3_._peg_._1548 or 1256195_._3_._peg_._2864 or 1256195_._3_._peg_._3052.
- Glycine [extracellular] + H+ [extracellular] <=> Glycine [cytosol] + H+ [cytosol]. glycine transport in/out via proton symport (EC 2.A.3.1.-), encoded by 1256195_._3_._peg_._1920.
- H2O [cytosol] + ATP [cytosol] + L-alanylglycine [extracellular] => ADP [cytosol] + Phosphate [cytosol] + H+ [cytosol] + L-alanylglycine [cytosol]. oligopeptide-transporting ATPase (EC 3.6.3.23, 3.A.1.5.-), encoded by (1256195_._3_._peg_._1778 or 1256195_._3_._peg_._1905 or 1256195_._3_._peg_._888) or (1256195_._3_._peg_._702 or 1256195_._3_._peg_._709) or (1256195_._3_._peg_._1777 or 1256195_._3_._peg_._1906 or 1256195_._3_._peg_._708) or (1256195_._3_._peg_._1026 or 1256195_._3_._peg_._1856 or 1256195_._3_._peg_._2324 or 1256195_._3_._peg_._2830 or 1256195_._3_._peg_._2893 or 1256195_._3_._peg_._711 or 1256195_._3_._peg_._712).
- H2O [cytosol] + ATP [cytosol] + ala-L-Thr-L [extracellular] => ADP [cytosol] + Phosphate [cytosol] + H+ [cytosol] + ala-L-Thr-L [cytosol]. Dipeptide transport via ABC system (ala-thr) (EC 3.A.1.5.-), encoded by (1256195_._3_._peg_._1778 or 1256195_._3_._peg_._1905 or 1256195_._3_._peg_._888) or (1256195_._3_._peg_._702 or 1256195_._3_._peg_._709) or (1256195_._3_._peg_._1777 or 1256195_._3_._peg_._1906 or 1256195_._3_._peg_._708) or (1256195_._3_._peg_._1026 or 1256195_._3_._peg_._1856 or 1256195_._3_._peg_._2324 or 1256195_._3_._peg_._2830 or 1256195_._3_._peg_._2893 or 1256195_._3_._peg_._711 or 1256195_._3_._peg_._712).
- H2O [cytosol] + ATP [cytosol] + ala-L-glu-L [extracellular] => ADP [cytosol] + Phosphate [cytosol] + H+ [cytosol] + ala-L-glu-L [cytosol]. Dipeptide transport via ABC system (ala-glu) (EC 3.A.1.5.-), encoded by (1256195_._3_._peg_._1778 or 1256195_._3_._peg_._1905 or 1256195_._3_._peg_._888) or (1256195_._3_._peg_._702 or 1256195_._3_._peg_._709) or (1256195_._3_._peg_._1777 or 1256195_._3_._peg_._1906 or 1256195_._3_._peg_._708) or (1256195_._3_._peg_._1026 or 1256195_._3_._peg_._1856 or 1256195_._3_._peg_._2324 or 1256195_._3_._peg_._2830 or 1256195_._3_._peg_._2893 or 1256195_._3_._peg_._711 or 1256195_._3_._peg_._712).
- Phosphoenolpyruvate [cytosol] + Salicin [extracellular] <=> Pyruvate [cytosol] + Salicin-6P [cytosol]. salicin transport via PEP:Pyr PTS, encoded by (1256195_._3_._peg_._1147 or 1256195_._3_._peg_._2519 or 1256195_._3_._peg_._87) and (1256195_._3_._peg_._1147 or 1256195_._3_._peg_._2519 or 1256195_._3_._peg_._87) and (1256195_._3_._peg_._1147 or 1256195_._3_._peg_._2519 or 1256195_._3_._peg_._87) and 1256195_._3_._peg_._326.
- Phosphoenolpyruvate [cytosol] + GLUM [extracellular] <=> Pyruvate [cytosol] + D-Glucosamine phosphate [cytosol]. D-glucosamine transport via PEP:Pyr PTS, encoded by 1256195_._3_._peg_._326.
- Phosphoenolpyruvate [cytosol] + D-Fructose [extracellular] <=> Pyruvate [cytosol] + D-fructose-1-phosphate [cytosol]. D-fructose transport via PEP:Pyr PTS, encoded by (1256195_._3_._peg_._152 or 1256195_._3_._peg_._2970) and (1256195_._3_._peg_._152 or 1256195_._3_._peg_._2970) and 1256195_._3_._peg_._2970 and 1256195_._3_._peg_._326.
- Phosphoenolpyruvate [cytosol] + D-Mannitol [extracellular] <=> Pyruvate [cytosol] + D-mannitol-1-phosphate [cytosol]. mannitol transport via PEP:Pyr PTS, encoded by (1256195_._3_._peg_._2955 or 1256195_._3_._peg_._309) and (1256195_._3_._peg_._2957 or 1256195_._3_._peg_._309) and (1256195_._3_._peg_._2957 or 1256195_._3_._peg_._309) and 1256195_._3_._peg_._326.
- Phosphoenolpyruvate [cytosol] + Maltose [extracellular] <=> Pyruvate [cytosol] + maltose-6-phosphate [cytosol]. maltose transport via PEP:Pyr PTS, encoded by 1256195_._3_._peg_._326 and 1256195_._3_._peg_._777 and 1256195_._3_._peg_._777.
- Phosphoenolpyruvate [cytosol] + Sucrose [extracellular] <=> Pyruvate [cytosol] + 6-Phosphosucrose [cytosol]. sucrose transport via PEP:Pyr PTS, encoded by 1256195_._3_._peg_._1632 and 1256195_._3_._peg_._1632 and 1256195_._3_._peg_._326.
- Phosphoenolpyruvate [cytosol] + Dulcose [extracellular] <=> Pyruvate [cytosol] + Galactitol 1-phosphate [cytosol]. Galactitol transport via PEP:Pyr PTS, encoded by (1256195_._3_._peg_._1346 or 1256195_._3_._peg_._1968) and (1256195_._3_._peg_._1347 or 1256195_._3_._peg_._373) and 1256195_._3_._peg_._1345 and 1256195_._3_._peg_._326.
- Phosphoenolpyruvate [cytosol] + N-Acetyl-D-glucosamine [extracellular] <=> Pyruvate [cytosol] + N-Acetyl-D-glucosamine 6-phosphate [cytosol]. N-Acetyl-D-glucosamine transport via PEP:Pyr PTS, encoded by 1256195_._3_._peg_._326.
- Phosphoenolpyruvate [cytosol] + Ursin [extracellular] <=> Pyruvate [cytosol] + Arbutin-6P [cytosol]. arbutin transport via PEP:Pyr PTS, encoded by (1256195_._3_._peg_._1147 or 1256195_._3_._peg_._2519 or 1256195_._3_._peg_._87) and (1256195_._3_._peg_._1147 or 1256195_._3_._peg_._2519 or 1256195_._3_._peg_._87) and (1256195_._3_._peg_._1147 or 1256195_._3_._peg_._2519 or 1256195_._3_._peg_._87) and 1256195_._3_._peg_._326.
- Phosphoenolpyruvate [cytosol] + LACT [extracellular] <=> Pyruvate [cytosol] + Lactose-6-phosphate [cytosol]. Lactose transport via PEP:Pyr PTS, encoded by 1256195_._3_._peg_._1157 or 1256195_._3_._peg_._1159 or 1256195_._3_._peg_._1157.
- Phosphoenolpyruvate [cytosol] + Sorbitol [extracellular] <=> Pyruvate [cytosol] + Sorbitol 6-phosphate [cytosol]. D-sorbitol transport via PEP:Pyr PTS, encoded by 1256195_._3_._peg_._326 and 1256195_._3_._peg_._381 and 1256195_._3_._peg_._383.
- Phosphoenolpyruvate [cytosol] + D-Mannose [extracellular] <=> Pyruvate [cytosol] + D-mannose-6-phosphate [cytosol]. D-mannose transport via PEP:Pyr PTS, encoded by (1256195_._3_._peg_._1058 or 1256195_._3_._peg_._142 or 1256195_._3_._peg_._175 or 1256195_._3_._peg_._409 or 1256195_._3_._peg_._42) or ((1256195_._3_._peg_._1059 or 1256195_._3_._peg_._176 or 1256195_._3_._peg_._410) and (1256195_._3_._peg_._1060 or 1256195_._3_._peg_._2591) and 1256195_._3_._peg_._1060 and 1256195_._3_._peg_._326).
- D-Glucose [extracellular] + Phosphoenolpyruvate [cytosol] <=> Pyruvate [cytosol] + D-glucose-6-phosphate [cytosol]. D-glucose transport via PEP:Pyr PTS, encoded by 1256195_._3_._peg_._326 or (1256195_._3_._peg_._777 and 1256195_._3_._peg_._777).
- Phosphoenolpyruvate [cytosol] + TRHL [extracellular] <=> Pyruvate [cytosol] + Trehalose 6-phosphate [cytosol]. trehalose transport via PEP:Pyr PTS, encoded by (1256195_._3_._peg_._1710 or 1256195_._3_._peg_._3034) and (1256195_._3_._peg_._1710 or 1256195_._3_._peg_._3034) and 1256195_._3_._peg_._326.
- Phosphoenolpyruvate [cytosol] + CELB [extracellular] <=> Pyruvate [cytosol] + cellobiose 6-phoshate [cytosol]. cellobiose transport via PEP:Pyr PTS, encoded by ((1256195_._3_._peg_._1045 or 1256195_._3_._peg_._1207 or 1256195_._3_._peg_._1972 or 1256195_._3_._peg_._345) and (1256195_._3_._peg_._1048 or 1256195_._3_._peg_._1367 or 1256195_._3_._peg_._1978 or 1256195_._3_._peg_._347)) or (1256195_._3_._peg_._1047 or 1256195_._3_._peg_._1977 or 1256195_._3_._peg_._203 or 1256195_._3_._peg_._348).
- H2O [cytosol] + ATP [cytosol] + Cd2+ [cytosol] => ADP [cytosol] + Phosphate [cytosol] + H+ [cytosol] + Cd2+ [extracellular]. Cadmium-translocating P-type ATPase (EC 3.6.3.3, 3.6.3.46, 3.A.3.-.-), encoded by 1256195_._3_._peg_._1548 or 1256195_._3_._peg_._2864 or 1256195_._3_._peg_._3052.
- H2O [cytosol] + ATP [cytosol] + Glycerol-3-phosphate [extracellular] => ADP [cytosol] + Phosphate [cytosol] + H+ [cytosol] + Glycerol-3-phosphate [cytosol]. ATP phosphohydrolase (glycerol-3-phosphate-importing) (EC 3.6.3.20, 7.6.2.j), encoded by (1256195_._3_._peg_._450 or 1256195_._3_._peg_._451) or 1256195_._3_._peg_._448 or 1256195_._3_._peg_._449.
- H2O [cytosol] => H2O [extracellular]. H2Ot5, no gene assigned.
- H2O [cytosol] + ATP [cytosol] + Cys-Gly [extracellular] => ADP [cytosol] + Phosphate [cytosol] + H+ [cytosol] + Cys-Gly [cytosol]. oligopeptide-transporting ATPase (EC 3.6.3.23, 3.A.1.5.-), encoded by (1256195_._3_._peg_._1778 or 1256195_._3_._peg_._1905 or 1256195_._3_._peg_._888) or (1256195_._3_._peg_._702 or 1256195_._3_._peg_._709) or (1256195_._3_._peg_._1777 or 1256195_._3_._peg_._1906 or 1256195_._3_._peg_._708) or (1256195_._3_._peg_._1026 or 1256195_._3_._peg_._1856 or 1256195_._3_._peg_._2324 or 1256195_._3_._peg_._2830 or 1256195_._3_._peg_._2893 or 1256195_._3_._peg_._711 or 1256195_._3_._peg_._712).
- H+ [extracellular] + GLCN [extracellular] <=> H+ [cytosol] + GLCN [cytosol]. D-gluconate transport via proton symport, reversible, encoded by 1256195_._3_._peg_._608.
- NH3 [extracellular] <=> NH3 [cytosol]. Ammonia transport via diffusion, encoded by 1256195_._3_._peg_._2277.
- H2O [cytosol] + ATP [cytosol] + hexanesulfonate [extracellular] => ADP [cytosol] + Phosphate [cytosol] + H+ [cytosol] + hexanesulfonate [cytosol]. hexanesulfonate transport via ABC system, encoded by 1256195_._3_._peg_._1562.
- H2O [cytosol] + ATP [cytosol] + Fe2+ [extracellular] => ADP [cytosol] + Phosphate [cytosol] + H+ [cytosol] + Fe2+ [cytosol]. iron (II) transport via ABC system, encoded by 1256195_._3_._peg_._1331.
- H2O [cytosol] + ATP [cytosol] + Gly-Met [extracellular] => ADP [cytosol] + Phosphate [cytosol] + H+ [cytosol] + Gly-Met [cytosol]. oligopeptide-transporting ATPase (EC 3.6.3.23, 3.A.1.5.-), encoded by (1256195_._3_._peg_._1778 or 1256195_._3_._peg_._1905 or 1256195_._3_._peg_._888) or (1256195_._3_._peg_._702 or 1256195_._3_._peg_._709) or (1256195_._3_._peg_._1777 or 1256195_._3_._peg_._1906 or 1256195_._3_._peg_._708) or (1256195_._3_._peg_._1026 or 1256195_._3_._peg_._1856 or 1256195_._3_._peg_._2324 or 1256195_._3_._peg_._2830 or 1256195_._3_._peg_._2893 or 1256195_._3_._peg_._711 or 1256195_._3_._peg_._712).
- H2O [cytosol] + ATP [cytosol] + Phosphate [extracellular] <=> ADP [cytosol] + 2 Phosphate [cytosol] + H+ [cytosol]. phosphate-transporting ATPase (EC 3.6.3.27, 3.A.1.7.-, 7.3.2.1), encoded by (1256195_._3_._peg_._1095 or 1256195_._3_._peg_._2899 or 1256195_._3_._peg_._2900) and (1256195_._3_._peg_._2895 or 1256195_._3_._peg_._2896) and 1256195_._3_._peg_._2897 and 1256195_._3_._peg_._2898.
- H2O [cytosol] + ATP [cytosol] + L-Methionine [extracellular] => ADP [cytosol] + Phosphate [cytosol] + L-Methionine [cytosol] + H+ [cytosol]. nonpolar-amino-acid-transporting ATPase (EC 3.6.3.22), encoded by (1256195_._3_._peg_._2586 or 1256195_._3_._peg_._2828 or 1256195_._3_._peg_._2918) and 1256195_._3_._peg_._2920.
- 0.5 O2 [cytosol] + 2.5 H+ [cytosol] + Ubiquinol-8 [cytosol] => H2O [cytosol] + 2.5 H+ [extracellular] + Ubiquinone-8 [cytosol]. cytochrome oxidase bo3 (ubiquinol-8: 2.5 protons), encoded by (1256195_._3_._peg_._2053 or 1256195_._3_._peg_._2070 or 1256195_._3_._peg_._2071) and (1256195_._3_._peg_._2054 or 1256195_._3_._peg_._2070 or 1256195_._3_._peg_._2071).
- H2O [cytosol] + ATP [cytosol] + Choline sulfate [extracellular] => ADP [cytosol] + Phosphate [cytosol] + H+ [cytosol] + Choline sulfate [cytosol]. Choline ABC transport, encoded by 1256195_._3_._peg_._2516.
- H2O [cytosol] + ATP [cytosol] + Zn2+ [extracellular] => ADP [cytosol] + Phosphate [cytosol] + Zn2+ [cytosol] + H+ [cytosol]. zinc transport via ABC system (EC 3.A.1.15.-, 7.2.2.s), encoded by 1256195_._3_._peg_._606.
- H2O [cytosol] + ATP [cytosol] + Choline [extracellular] => ADP [cytosol] + Phosphate [cytosol] + H+ [cytosol] + Choline [cytosol]. choline transport via ABC system, encoded by 1256195_._3_._peg_._2516.
- H2O [cytosol] + ATP [cytosol] + ala-L-asp-L [extracellular] => ADP [cytosol] + Phosphate [cytosol] + H+ [cytosol] + ala-L-asp-L [cytosol]. oligopeptide-transporting ATPase (EC 3.6.3.23, 3.A.1.5.-), encoded by (1256195_._3_._peg_._1778 or 1256195_._3_._peg_._1905 or 1256195_._3_._peg_._888) or (1256195_._3_._peg_._702 or 1256195_._3_._peg_._709) or (1256195_._3_._peg_._1777 or 1256195_._3_._peg_._1906 or 1256195_._3_._peg_._708) or (1256195_._3_._peg_._1026 or 1256195_._3_._peg_._1856 or 1256195_._3_._peg_._2324 or 1256195_._3_._peg_._2830 or 1256195_._3_._peg_._2893 or 1256195_._3_._peg_._711 or 1256195_._3_._peg_._712).
- H+ [extracellular] + Melibiose [extracellular] <=> H+ [cytosol] + Melibiose [cytosol]. melibiose transport in via symport, encoded by 1256195_._3_._peg_._2815.
- H2O [cytosol] + ATP [cytosol] + ethanesulfonate [extracellular] => ADP [cytosol] + Phosphate [cytosol] + H+ [cytosol] + ethanesulfonate [cytosol]. ethanesulfonate transport via ABC system, encoded by 1256195_._3_._peg_._1562.
- H2O [cytosol] + ATP [cytosol] + Taurine [extracellular] => ADP [cytosol] + Phosphate [cytosol] + H+ [cytosol] + Taurine [cytosol]. ATP phosphohydrolase (taurine-importing) (EC 3.6.3.36, 3.A.1.17.-), encoded by 1256195_._3_._peg_._1562 or 1256195_._3_._peg_._1088.
- H+ [extracellular] + 2-keto-3-deoxygluconate [extracellular] <=> H+ [cytosol] + 2-keto-3-deoxygluconate [cytosol]. 2-dehydro-3-deoxy-D-gluconate transport via proton symport, reversible, encoded by 1256195_._3_._peg_._1353.
- H2O [cytosol] + ATP [cytosol] + Gly-Phe [extracellular] => ADP [cytosol] + Phosphate [cytosol] + H+ [cytosol] + Gly-Phe [cytosol]. Gly-Phe ABC transporters (EC 3.A.1.5.-), encoded by (1256195_._3_._peg_._1778 or 1256195_._3_._peg_._1905 or 1256195_._3_._peg_._888) or (1256195_._3_._peg_._702 or 1256195_._3_._peg_._709) or (1256195_._3_._peg_._1777 or 1256195_._3_._peg_._1906 or 1256195_._3_._peg_._708) or (1256195_._3_._peg_._1026 or 1256195_._3_._peg_._1856 or 1256195_._3_._peg_._2324 or 1256195_._3_._peg_._2830 or 1256195_._3_._peg_._2893 or 1256195_._3_._peg_._711 or 1256195_._3_._peg_._712).
- H+ [extracellular] + D-Serine [extracellular] <=> H+ [cytosol] + D-Serine [cytosol]. D-serine transport via proton symport (EC 2.A.3.1.-), encoded by 1256195_._3_._peg_._1920.
- L-Serine [extracellular] + H+ [extracellular] <=> L-Serine [cytosol] + H+ [cytosol]. SERt2 (EC 2.A.42.-.-), encoded by 1256195_._3_._peg_._1920.
- H+ [extracellular] + Xylose [extracellular] <=> H+ [cytosol] + Xylose [cytosol]. D-xylose transport in via proton symport, encoded by 1256195_._3_._peg_._2316 or 1256195_._3_._peg_._2317.
- H2O [cytosol] + ATP [cytosol] + D-Methionine [extracellular] => ADP [cytosol] + Phosphate [cytosol] + H+ [cytosol] + D-Methionine [cytosol]. D-methionine transport via ABC system (EC 7.4.2.j), encoded by (1256195_._3_._peg_._2586 or 1256195_._3_._peg_._2828 or 1256195_._3_._peg_._2918) and 1256195_._3_._peg_._2920.
- H2O [cytosol] + ATP [cytosol] + Butyro-betaine [extracellular] => ADP [cytosol] + Phosphate [cytosol] + H+ [cytosol] + Butyro-betaine [cytosol]. Butyro-betaine ABC transport, encoded by (1256195_._3_._peg_._1915 or 1256195_._3_._peg_._2510) and (1256195_._3_._peg_._1938 or 1256195_._3_._peg_._2509) and (1256195_._3_._peg_._2510 or 1256195_._3_._peg_._325).
- H2O [cytosol] + ATP [cytosol] + Gly-Cys [extracellular] => ADP [cytosol] + Phosphate [cytosol] + H+ [cytosol] + Gly-Cys [cytosol]. Gly-Cys ABC transporters (EC 3.A.1.5.-), encoded by (1256195_._3_._peg_._1778 or 1256195_._3_._peg_._1905 or 1256195_._3_._peg_._888) or (1256195_._3_._peg_._702 or 1256195_._3_._peg_._709) or (1256195_._3_._peg_._1777 or 1256195_._3_._peg_._1906 or 1256195_._3_._peg_._708) or (1256195_._3_._peg_._1026 or 1256195_._3_._peg_._1856 or 1256195_._3_._peg_._2324 or 1256195_._3_._peg_._2830 or 1256195_._3_._peg_._2893 or 1256195_._3_._peg_._711 or 1256195_._3_._peg_._712).
- H+ [extracellular] + XAN [extracellular] <=> H+ [cytosol] + XAN [cytosol]. Xanthine ion-coupled transport (EC 2.A.40.-.-), encoded by 1256195_._3_._peg_._2675.
- H2O [cytosol] + ATP [cytosol] + Gly-Gln [extracellular] => ADP [cytosol] + Phosphate [cytosol] + H+ [cytosol] + Gly-Gln [cytosol]. oligopeptide-transporting ATPase (EC 3.6.3.23, 3.A.1.5.-), encoded by (1256195_._3_._peg_._1778 or 1256195_._3_._peg_._1905 or 1256195_._3_._peg_._888) or (1256195_._3_._peg_._702 or 1256195_._3_._peg_._709) or (1256195_._3_._peg_._1777 or 1256195_._3_._peg_._1906 or 1256195_._3_._peg_._708) or (1256195_._3_._peg_._1026 or 1256195_._3_._peg_._1856 or 1256195_._3_._peg_._2324 or 1256195_._3_._peg_._2830 or 1256195_._3_._peg_._2893 or 1256195_._3_._peg_._711 or 1256195_._3_._peg_._712).
- H2O [cytosol] + ATP [cytosol] + Amylotriose [extracellular] => ADP [cytosol] + Phosphate [cytosol] + H+ [cytosol] + Amylotriose [cytosol]. ATP phosphohydrolase (disaccharide-importing) (EC 3.6.3.18), encoded by 1256195_._3_._peg_._2405.
- H+ [extracellular] + D-Alanine [extracellular] <=> H+ [cytosol] + D-Alanine [cytosol]. D-alanine transport via proton symport (EC 2.A.3.1.-), encoded by 1256195_._3_._peg_._1920 or 1256195_._3_._peg_._1920.
- H2O [cytosol] + ATP [cytosol] + Thyminose [extracellular] => ADP [cytosol] + Phosphate [cytosol] + H+ [cytosol] + Thyminose [cytosol]. monosaccharide-transporting ATPase (EC 3.6.3.17), encoded by 1256195_._3_._peg_._2495 and 1256195_._3_._peg_._2496 and 1256195_._3_._peg_._2497.
- H2O [cytosol] + ATP [cytosol] + Maltose [extracellular] => ADP [cytosol] + Phosphate [cytosol] + H+ [cytosol] + Maltose [cytosol]. Maltose-ABC transport (EC 3.6.3.18, 3.6.3.19, 3.A.1.1.-), encoded by 1256195_._3_._peg_._2405.
- H2O [cytosol] + ATP [cytosol] + Isethionate [extracellular] => ADP [cytosol] + Phosphate [cytosol] + H+ [cytosol] + Isethionate [cytosol]. Isethionate transport via ABC system, encoded by 1256195_._3_._peg_._1562.
- H2O [cytosol] + ATP [cytosol] + butanesulfonate [extracellular] => ADP [cytosol] + Phosphate [cytosol] + H+ [cytosol] + butanesulfonate [cytosol]. butanesulfonate transport via ABC system, encoded by 1256195_._3_._peg_._1562.
- L-Lysine [extracellular] + H+ [extracellular] <=> L-Lysine [cytosol] + H+ [cytosol]. L-lysine reversible transport via proton symport, encoded by 1256195_._3_._peg_._707.
- H2O [cytosol] + ATP [cytosol] + BET [extracellular] => ADP [cytosol] + Phosphate [cytosol] + H+ [cytosol] + BET [cytosol]. Glycine betaine transport via ABC system (EC 3.A.1.12.-), encoded by ((1256195_._3_._peg_._1915 or 1256195_._3_._peg_._2510) and (1256195_._3_._peg_._1938 or 1256195_._3_._peg_._2509) and (1256195_._3_._peg_._2510 or 1256195_._3_._peg_._325)) or (1256195_._3_._peg_._1938 or 1256195_._3_._peg_._2509).
- H2O [cytosol] + ATP [cytosol] + Gly-Tyr [extracellular] => ADP [cytosol] + Phosphate [cytosol] + H+ [cytosol] + Gly-Tyr [cytosol]. Gly-Try ABC transporters (EC 3.A.1.5.-), encoded by (1256195_._3_._peg_._1778 or 1256195_._3_._peg_._1905 or 1256195_._3_._peg_._888) or (1256195_._3_._peg_._702 or 1256195_._3_._peg_._709) or (1256195_._3_._peg_._1777 or 1256195_._3_._peg_._1906 or 1256195_._3_._peg_._708) or (1256195_._3_._peg_._1026 or 1256195_._3_._peg_._1856 or 1256195_._3_._peg_._2324 or 1256195_._3_._peg_._2830 or 1256195_._3_._peg_._2893 or 1256195_._3_._peg_._711 or 1256195_._3_._peg_._712).
- H2O [cytosol] + ATP [cytosol] + fe3 [extracellular] => ADP [cytosol] + Phosphate [cytosol] + H+ [cytosol] + fe3 [cytosol]. ATP phosphohydrolase (ferric-ion-transporting) (EC 3.6.3.30, 7.2.2.e), no gene assigned.
- H+ [cytosol] + Na+ [extracellular] <=> H+ [extracellular] + Na+ [cytosol]. Proton sodium antiport, encoded by 1256195_._3_._peg_._1750 or 1256195_._3_._peg_._522 or 1256195_._3_._peg_._522.
- Mn2+ [extracellular] + H+ [extracellular] => Mn2+ [cytosol] + H+ [cytosol]. manganese transport in via proton symport (EC 2.A.55.-.-), encoded by 1256195_._3_._peg_._1608 or 1256195_._3_._peg_._572 or 1256195_._3_._peg_._721.
- Co2+ [cytosol] <=> Co2+ [extracellular]. cobalt transport in/out via permease (no H+), encoded by 1256195_._3_._peg_._1092 or 1256195_._3_._peg_._568 or 1256195_._3_._peg_._905.
- H2O [cytosol] + ATP [cytosol] + ARSENOBETAINE [extracellular] => ADP [cytosol] + Phosphate [cytosol] + H+ [cytosol] + ARSENOBETAINE [cytosol]. arsenobetaine transport in via ABC system, encoded by (1256195_._3_._peg_._1915 or 1256195_._3_._peg_._2510) and (1256195_._3_._peg_._1938 or 1256195_._3_._peg_._2509) and (1256195_._3_._peg_._2510 or 1256195_._3_._peg_._325).
- H2O [cytosol] + ATP [cytosol] + L-Methionine S-oxide [extracellular] => ADP [cytosol] + Phosphate [cytosol] + H+ [cytosol] + L-Methionine S-oxide [cytosol]. L-methionine S-oxide transport via ABC system, encoded by (1256195_._3_._peg_._2586 or 1256195_._3_._peg_._2828 or 1256195_._3_._peg_._2918) and 1256195_._3_._peg_._2920.
- H2O [cytosol] + ATP [cytosol] + Hg2+ [cytosol] => ADP [cytosol] + Phosphate [cytosol] + H+ [cytosol] + Hg2+ [extracellular]. Mercury (Hg+2) ABC transporter, encoded by 1256195_._3_._peg_._1548 or 1256195_._3_._peg_._2864 or 1256195_._3_._peg_._3052.
- H2O [cytosol] + ATP [cytosol] + Ala-Leu [extracellular] => ADP [cytosol] + Phosphate [cytosol] + H+ [cytosol] + Ala-Leu [cytosol]. oligopeptide-transporting ATPase (EC 3.6.3.23, 3.A.1.5.-), encoded by (1256195_._3_._peg_._1778 or 1256195_._3_._peg_._1905 or 1256195_._3_._peg_._888) or (1256195_._3_._peg_._702 or 1256195_._3_._peg_._709) or (1256195_._3_._peg_._1777 or 1256195_._3_._peg_._1906 or 1256195_._3_._peg_._708) or (1256195_._3_._peg_._1026 or 1256195_._3_._peg_._1856 or 1256195_._3_._peg_._2324 or 1256195_._3_._peg_._2830 or 1256195_._3_._peg_._2893 or 1256195_._3_._peg_._711 or 1256195_._3_._peg_._712).
- H2O [cytosol] + ATP [cytosol] + L-Cysteate [extracellular] => ADP [cytosol] + Phosphate [cytosol] + H+ [cytosol] + L-Cysteate [cytosol]. cysteate transport via ABC system, encoded by 1256195_._3_._peg_._1562.
- H2O [cytosol] + ATP [cytosol] + gly-asp-L [extracellular] => ADP [cytosol] + Phosphate [cytosol] + H+ [cytosol] + gly-asp-L [cytosol]. oligopeptide-transporting ATPase (EC 3.6.3.23), encoded by (1256195_._3_._peg_._1778 or 1256195_._3_._peg_._1905 or 1256195_._3_._peg_._888) or (1256195_._3_._peg_._702 or 1256195_._3_._peg_._709) or (1256195_._3_._peg_._1777 or 1256195_._3_._peg_._1906 or 1256195_._3_._peg_._708) or (1256195_._3_._peg_._1026 or 1256195_._3_._peg_._1856 or 1256195_._3_._peg_._2324 or 1256195_._3_._peg_._2830 or 1256195_._3_._peg_._2893 or 1256195_._3_._peg_._711 or 1256195_._3_._peg_._712).
- H2O [cytosol] + ATP [cytosol] + MOPS [extracellular] => ADP [cytosol] + Phosphate [cytosol] + H+ [cytosol] + MOPS [cytosol]. MOPS transport via ABC system, encoded by 1256195_._3_._peg_._1562.
- 0.5 O2 [cytosol] + 2 H+ [cytosol] + Menaquinol 8 [cytosol] => H2O [cytosol] + 2 H+ [extracellular] + Menaquinone 8 [cytosol]. cytochrome oxidase bd (menaquinol-8: 2 protons), encoded by (1256195_._3_._peg_._2053 or 1256195_._3_._peg_._2070 or 1256195_._3_._peg_._2071) or (1256195_._3_._peg_._2054 or 1256195_._3_._peg_._2070 or 1256195_._3_._peg_._2071).
- H2O [cytosol] + ATP [cytosol] + crotonobetaine [extracellular] => ADP [cytosol] + Phosphate [cytosol] + H+ [cytosol] + crotonobetaine [cytosol]. Crotono-betaine ABC transport, encoded by (1256195_._3_._peg_._1915 or 1256195_._3_._peg_._2510) and (1256195_._3_._peg_._1938 or 1256195_._3_._peg_._2509) and (1256195_._3_._peg_._2510 or 1256195_._3_._peg_._325).
- H2O [cytosol] + ATP [cytosol] + Sulfoacetate [extracellular] => ADP [cytosol] + Phosphate [cytosol] + H+ [cytosol] + Sulfoacetate [cytosol]. sulfoacetate transport via ABC system, encoded by 1256195_._3_._peg_._1562.
- H2O [cytosol] + ATP [cytosol] + gly-pro-L [extracellular] => ADP [cytosol] + Phosphate [cytosol] + H+ [cytosol] + gly-pro-L [cytosol]. Dipeptide transport via ABC system (gly-pro-L) (EC 3.A.1.5.-), encoded by (1256195_._3_._peg_._1778 or 1256195_._3_._peg_._1905 or 1256195_._3_._peg_._888) or (1256195_._3_._peg_._702 or 1256195_._3_._peg_._709) or (1256195_._3_._peg_._1777 or 1256195_._3_._peg_._1906 or 1256195_._3_._peg_._708) or (1256195_._3_._peg_._1026 or 1256195_._3_._peg_._1856 or 1256195_._3_._peg_._2324 or 1256195_._3_._peg_._2830 or 1256195_._3_._peg_._2893 or 1256195_._3_._peg_._711 or 1256195_._3_._peg_._712).
- H2O [cytosol] + ATP [cytosol] + Maltohexaose [extracellular] => ADP [cytosol] + Phosphate [cytosol] + H+ [cytosol] + Maltohexaose [cytosol]. maltohexaose transport via ABC system, encoded by 1256195_._3_._peg_._2405.
- H2O [cytosol] + ATP [cytosol] + Gly-Leu [extracellular] => ADP [cytosol] + Phosphate [cytosol] + H+ [cytosol] + Gly-Leu [cytosol]. Gly-Leu ABC transporters (EC 3.A.1.5.-), encoded by (1256195_._3_._peg_._1778 or 1256195_._3_._peg_._1905 or 1256195_._3_._peg_._888) or (1256195_._3_._peg_._702 or 1256195_._3_._peg_._709) or (1256195_._3_._peg_._1777 or 1256195_._3_._peg_._1906 or 1256195_._3_._peg_._708) or (1256195_._3_._peg_._1026 or 1256195_._3_._peg_._1856 or 1256195_._3_._peg_._2324 or 1256195_._3_._peg_._2830 or 1256195_._3_._peg_._2893 or 1256195_._3_._peg_._711 or 1256195_._3_._peg_._712).
- H2O [cytosol] + ATP [cytosol] + Mn2+ [extracellular] => ADP [cytosol] + Phosphate [cytosol] + Mn2+ [cytosol] + H+ [cytosol]. ABC-type manganese permease complex (EC 3.6.3.35, 3.A.1.15.-, 7.2.2.c), encoded by 1256195_._3_._peg_._1256 and 1256195_._3_._peg_._2284 and 1256195_._3_._peg_._2285.
- O2 [extracellular] <=> O2 [cytosol]. O2 transport via diffusion, no gene assigned.
- H2O [cytosol] + ATP [cytosol] + gly-glu-L [extracellular] => ADP [cytosol] + Phosphate [cytosol] + H+ [cytosol] + gly-glu-L [cytosol]. Dipeptide transport via ABC system (gly-glu), encoded by (1256195_._3_._peg_._1778 or 1256195_._3_._peg_._1905 or 1256195_._3_._peg_._888) or (1256195_._3_._peg_._702 or 1256195_._3_._peg_._709) or (1256195_._3_._peg_._1777 or 1256195_._3_._peg_._1906 or 1256195_._3_._peg_._708) or (1256195_._3_._peg_._1026 or 1256195_._3_._peg_._1856 or 1256195_._3_._peg_._2324 or 1256195_._3_._peg_._2830 or 1256195_._3_._peg_._2893 or 1256195_._3_._peg_._711 or 1256195_._3_._peg_._712).
- H2O [cytosol] + ATP [cytosol] + methanesulfonate [extracellular] => ADP [cytosol] + Phosphate [cytosol] + H+ [cytosol] + methanesulfonate [cytosol]. methanesulfonate transport via ABC system, encoded by 1256195_._3_._peg_._1562.
- H2O [cytosol] + ATP [cytosol] + Ala-Gln [extracellular] => ADP [cytosol] + Phosphate [cytosol] + H+ [cytosol] + Ala-Gln [cytosol]. oligopeptide-transporting ATPase (EC 3.6.3.23, 3.A.1.5.-), encoded by (1256195_._3_._peg_._1778 or 1256195_._3_._peg_._1905 or 1256195_._3_._peg_._888) or (1256195_._3_._peg_._702 or 1256195_._3_._peg_._709) or (1256195_._3_._peg_._1777 or 1256195_._3_._peg_._1906 or 1256195_._3_._peg_._708) or (1256195_._3_._peg_._1026 or 1256195_._3_._peg_._1856 or 1256195_._3_._peg_._2324 or 1256195_._3_._peg_._2830 or 1256195_._3_._peg_._2893 or 1256195_._3_._peg_._711 or 1256195_._3_._peg_._712).
- H+ [extracellular] + Uracil [extracellular] <=> H+ [cytosol] + Uracil [cytosol]. Uracil permease (EC 2.A.40.-.-), encoded by 1256195_._3_._peg_._1802.
- H2O [cytosol] + ATP [cytosol] + L-Glutamine [extracellular] => ADP [cytosol] + Phosphate [cytosol] + L-Glutamine [cytosol] + H+ [cytosol]. ATP phosphohydrolase (polar-amino-acid-importing) (EC 3.6.3.21, 7.4.2.1), encoded by 1256195_._3_._peg_._2609 or 1256195_._3_._peg_._55.
- H2O [cytosol] + ATP [cytosol] + met-L-ala-L [extracellular] => ADP [cytosol] + Phosphate [cytosol] + H+ [cytosol] + met-L-ala-L [cytosol]. Dipeptide transport via ABC system (met-ala) (EC 3.A.1.5.-), encoded by (1256195_._3_._peg_._1778 or 1256195_._3_._peg_._1905 or 1256195_._3_._peg_._888) or (1256195_._3_._peg_._702 or 1256195_._3_._peg_._709) or (1256195_._3_._peg_._1777 or 1256195_._3_._peg_._1906 or 1256195_._3_._peg_._708) or (1256195_._3_._peg_._1026 or 1256195_._3_._peg_._1856 or 1256195_._3_._peg_._2324 or 1256195_._3_._peg_._2830 or 1256195_._3_._peg_._2893 or 1256195_._3_._peg_._711 or 1256195_._3_._peg_._712).
- H2O [cytosol] + ATP [cytosol] + gly-asn-L [extracellular] => ADP [cytosol] + Phosphate [cytosol] + H+ [cytosol] + gly-asn-L [cytosol]. Dipeptide transport via ABC system (gly-asn) (EC 3.A.1.5.-), encoded by (1256195_._3_._peg_._1778 or 1256195_._3_._peg_._1905 or 1256195_._3_._peg_._888) or (1256195_._3_._peg_._702 or 1256195_._3_._peg_._709) or (1256195_._3_._peg_._1777 or 1256195_._3_._peg_._1906 or 1256195_._3_._peg_._708) or (1256195_._3_._peg_._1026 or 1256195_._3_._peg_._1856 or 1256195_._3_._peg_._2324 or 1256195_._3_._peg_._2830 or 1256195_._3_._peg_._2893 or 1256195_._3_._peg_._711 or 1256195_._3_._peg_._712).
- K+ [extracellular] <=> K+ [cytosol]. Potassium uptake (EC 1.A.1.-.-), encoded by 1256195_._3_._peg_._1587.
- H2O [cytosol] + ATP [cytosol] + Ala-His [extracellular] => ADP [cytosol] + Phosphate [cytosol] + H+ [cytosol] + Ala-His [cytosol]. oligopeptide-transporting ATPase (EC 3.6.3.23, 3.A.1.5.-), encoded by (1256195_._3_._peg_._1778 or 1256195_._3_._peg_._1905 or 1256195_._3_._peg_._888) or (1256195_._3_._peg_._702 or 1256195_._3_._peg_._709) or (1256195_._3_._peg_._1777 or 1256195_._3_._peg_._1906 or 1256195_._3_._peg_._708) or (1256195_._3_._peg_._1026 or 1256195_._3_._peg_._1856 or 1256195_._3_._peg_._2324 or 1256195_._3_._peg_._2830 or 1256195_._3_._peg_._2893 or 1256195_._3_._peg_._711 or 1256195_._3_._peg_._712).
- H2O [cytosol] + ATP [cytosol] + Thiamin [extracellular] => ADP [cytosol] + Phosphate [cytosol] + H+ [cytosol] + Thiamin [cytosol]. thiamine transport via ABC system (EC 7.6.2.p), encoded by 1256195_._3_._peg_._2484 and 1256195_._3_._peg_._2485.
- H+ [extracellular] + L-Inositol [extracellular] <=> H+ [cytosol] + L-Inositol [cytosol]. Myo-inositol transporter 1, encoded by 1256195_._3_._peg_._2111 or 1256195_._3_._peg_._2974.
- CO2 [extracellular] <=> CO2 [cytosol]. CO2 transporter via diffusion, no gene assigned.
- H2O [cytosol] + ATP [cytosol] + Spermidine [extracellular] => ADP [cytosol] + Phosphate [cytosol] + H+ [cytosol] + Spermidine [cytosol]. spermidine transport via ABC system (EC 3.6.3.31), no gene assigned.
- H2O [cytosol] + ATP [cytosol] + L-Valine [extracellular] => ADP [cytosol] + Phosphate [cytosol] + H+ [cytosol] + L-Valine [cytosol]. nonpolar-amino-acid-transporting ATPase (EC 3.6.3.22), no gene assigned.
- Ca2+ [extracellular] + H+ [cytosol] => Ca2+ [cytosol] + H+ [extracellular]. calcium transport in/out via proton antiporter (EC 2.A.19.-.-), no gene assigned.
- H2O [cytosol] + ATP [cytosol] + L-Arginine [extracellular] => ADP [cytosol] + Phosphate [cytosol] + L-Arginine [cytosol] + H+ [cytosol]. ATP phosphohydrolase (polar-amino-acid-importing) (EC 3.6.3.21, 3.A.1.3.-), no gene assigned.
- H+ [extracellular] + Riboflavin [extracellular] => H+ [cytosol] + Riboflavin [cytosol]. riboflavin transport in via proton symport, no gene assigned.
- H2O [cytosol] + ATP [cytosol] + Heme [extracellular] => ADP [cytosol] + Phosphate [cytosol] + Heme [cytosol] + H+ [cytosol]. Heme transport via ABC system, no gene assigned.
- Cl- [extracellular] => Cl- [cytosol]. chlorideion transport out via diffusion, no gene assigned.
- PAN [extracellular] + Na+ [extracellular] => PAN [cytosol] + Na+ [cytosol]. Pantothenate sodium symporter, no gene assigned.
- Menaquinone 7 [extracellular] => Menaquinone 7 [cytosol]. Menaquinone transport, no gene assigned.
- H2O [cytosol] + ATP [cytosol] + L-Isoleucine [extracellular] => ADP [cytosol] + Phosphate [cytosol] + H+ [cytosol] + L-Isoleucine [cytosol]. nonpolar-amino-acid-transporting ATPase (EC 3.6.3.22), no gene assigned.
- L-Tryptophan [extracellular] + H+ [extracellular] => L-Tryptophan [cytosol] + H+ [cytosol]. L-tryptophan transport in via proton symport (EC 2.A.3.1.-), no gene assigned.
- H+ [extracellular] + Folate [extracellular] => H+ [cytosol] + Folate [cytosol]. folate transport via proton simport, no gene assigned.
- H+ [extracellular] + ocdca [extracellular] => H+ [cytosol] + ocdca [cytosol]. Octadecanoate transport via proton symport, no gene assigned.
- Sulfate [extracellular] + H+ [extracellular] => Sulfate [cytosol] + H+ [cytosol]. sulfate transport in via proton symport (EC 2.A.53.-.-), no gene assigned.
- Nicotinamide ribonucleotide [extracellular] => Nicotinamide ribonucleotide [cytosol]. NMN permease, no gene assigned.
- H2O [cytosol] + ATP [cytosol] + Cu2+ [extracellular] => ADP [cytosol] + Phosphate [cytosol] + Cu2+ [cytosol] + H+ [cytosol]. Copper transport via ABC system, encoded by 1256195_._3_._peg_._1548 or 1256195_._3_._peg_._2864 or 1256195_._3_._peg_._3052.
- H2O [cytosol] + ATP [cytosol] + Cu2+ [cytosol] => ADP [cytosol] + Phosphate [cytosol] + Cu2+ [extracellular] + H+ [cytosol]. Copper-transporting ATPase (EC 3.6.3.-, 3.6.3.4, 3.A.3.-.-), encoded by 1256195_._3_._peg_._1548 or 1256195_._3_._peg_._2864 or 1256195_._3_._peg_._3052.
- H2O [cytosol] + ATP [cytosol] + Mg [extracellular] => ADP [cytosol] + Phosphate [cytosol] + H+ [cytosol] + Mg [cytosol]. Mg2+-importing ATPase (EC 3.6.3.2, 7.2.2.m), no gene assigned.
- Mg [cytosol] <=> Mg [extracellular]. magnesium transport in/out via permease (no H+) (EC 1.A.35.-.-), encoded by 1256195_._3_._peg_._1092 or 1256195_._3_._peg_._568 or 1256195_._3_._peg_._905.
- H2O [cytosol] + ATP [cytosol] + D-Ribose [extracellular] => ADP [cytosol] + Phosphate [cytosol] + H+ [cytosol] + D-Ribose [cytosol]. monosaccharide-transporting ATPase (EC 3.6.3.17), encoded by 1256195_._3_._peg_._2495 and 1256195_._3_._peg_._2496 and 1256195_._3_._peg_._2497.
- H2O [cytosol] + ATP [cytosol] + D-Ribose [cytosol] => ADP [cytosol] + Phosphate [cytosol] + H+ [cytosol] + D-Ribose [extracellular]. D-ribose transport out via ABC system (EC 3.A.1.2.-), encoded by 1256195_._3_._peg_._2495 and 1256195_._3_._peg_._2496 and 1256195_._3_._peg_._2497.

Genes: 1256195_._3_._peg_._2053, 1256195_._3_._peg_._2070, 1256195_._3_._peg_._2071, 1256195_._3_._peg_._2586, 1256195_._3_._peg_._2828, 1256195_._3_._peg_._2918, 1256195_._3_._peg_._2920, 1256195_._3_._peg_._1548, 1256195_._3_._peg_._2864, 1256195_._3_._peg_._3052, 1256195_._3_._peg_._1920, 1256195_._3_._peg_._1778, 1256195_._3_._peg_._1905, 1256195_._3_._peg_._888, 1256195_._3_._peg_._702, 1256195_._3_._peg_._709, 1256195_._3_._peg_._1777, 1256195_._3_._peg_._1906, 1256195_._3_._peg_._708, 1256195_._3_._peg_._1026, 1256195_._3_._peg_._1856, 1256195_._3_._peg_._2324, 1256195_._3_._peg_._2830, 1256195_._3_._peg_._2893, 1256195_._3_._peg_._711, 1256195_._3_._peg_._712, 1256195_._3_._peg_._1147, 1256195_._3_._peg_._2519, 1256195_._3_._peg_._87, 1256195_._3_._peg_._326, 1256195_._3_._peg_._152, 1256195_._3_._peg_._2970, 1256195_._3_._peg_._450, 1256195_._3_._peg_._451, 1256195_._3_._peg_._448, 1256195_._3_._peg_._449, 1256195_._3_._peg_._2955, 1256195_._3_._peg_._309, 1256195_._3_._peg_._2957, 1256195_._3_._peg_._608, 1256195_._3_._peg_._2277, 1256195_._3_._peg_._1562, 1256195_._3_._peg_._1331, 1256195_._3_._peg_._777, 1256195_._3_._peg_._1095, 1256195_._3_._peg_._2899, 1256195_._3_._peg_._2900, 1256195_._3_._peg_._2895, 1256195_._3_._peg_._2896, 1256195_._3_._peg_._2897, 1256195_._3_._peg_._2898, 1256195_._3_._peg_._2054, 1256195_._3_._peg_._2516, 1256195_._3_._peg_._606, 1256195_._3_._peg_._1632, 1256195_._3_._peg_._2815, 1256195_._3_._peg_._1346, 1256195_._3_._peg_._1968, 1256195_._3_._peg_._1347, 1256195_._3_._peg_._373, 1256195_._3_._peg_._1345, 1256195_._3_._peg_._1088, 1256195_._3_._peg_._1353, 1256195_._3_._peg_._2316, 1256195_._3_._peg_._2317, 1256195_._3_._peg_._1915, 1256195_._3_._peg_._2510, 1256195_._3_._peg_._1938, 1256195_._3_._peg_._2509, 1256195_._3_._peg_._325, 1256195_._3_._peg_._1157, 1256195_._3_._peg_._1159, 1256195_._3_._peg_._2675, 1256195_._3_._peg_._2405, 1256195_._3_._peg_._381, 1256195_._3_._peg_._383, 1256195_._3_._peg_._1058, 1256195_._3_._peg_._142, 1256195_._3_._peg_._175, 1256195_._3_._peg_._409, 1256195_._3_._peg_._42, 1256195_._3_._peg_._1059, 1256195_._3_._peg_._176, 1256195_._3_._peg_._410, 1256195_._3_._peg_._1060, 1256195_._3_._peg_._2591, 1256195_._3_._peg_._2495, 1256195_._3_._peg_._2496, 1256195_._3_._peg_._2497, 1256195_._3_._peg_._707, 1256195_._3_._peg_._1750, 1256195_._3_._peg_._522, 1256195_._3_._peg_._1608, 1256195_._3_._peg_._572, 1256195_._3_._peg_._721, 1256195_._3_._peg_._1092, 1256195_._3_._peg_._568, 1256195_._3_._peg_._905, 1256195_._3_._peg_._1710, 1256195_._3_._peg_._3034, 1256195_._3_._peg_._1256, 1256195_._3_._peg_._2284, 1256195_._3_._peg_._2285, 1256195_._3_._peg_._1802, 1256195_._3_._peg_._2609, 1256195_._3_._peg_._55, 1256195_._3_._peg_._1587, 1256195_._3_._peg_._2484, 1256195_._3_._peg_._2485, 1256195_._3_._peg_._1045, 1256195_._3_._peg_._1207, 1256195_._3_._peg_._1972, 1256195_._3_._peg_._345, 1256195_._3_._peg_._1048, 1256195_._3_._peg_._1367, 1256195_._3_._peg_._1978, 1256195_._3_._peg_._347, 1256195_._3_._peg_._1047, 1256195_._3_._peg_._1977, 1256195_._3_._peg_._203, 1256195_._3_._peg_._348, 1256195_._3_._peg_._2111, 1256195_._3_._peg_._2974

Subsystem: Transport